AGORA2 Streptococcus pneumoniae GA62681: Fructose and mannose metabolism
Organism: Streptococcus pneumoniae GA62681
7 reactions and 7 genes.

1. D-Fructose 1-Phosphate D-Glyceraldehyde-3-Phosphate-Lyase, EC 4.1.2.13
   D-Fructose 1-phosphate <=> Dihydroxyacetone phosphate + D-Glyceraldehyde  (cytosol)
   Genes: CN36_RS06080

2. L-fuculose 1-phosphate aldolase, EC 4.1.2.17
   L-Fuculose 1-phosphate <=> Dihydroxyacetone phosphate + (S)-lactaldehyde  (cytosol)
   Genes: CN36_RS13465

3. L-fucose isomerase, EC 5.3.1.25
   L-fucose <=> L-fuculose  (cytosol)
   Genes: CN36_RS13425

4. L-fuculokinase, EC 2.7.1.51
   ATP + L-fuculose => ADP + L-Fuculose 1-phosphate + H+  (cytosol)
   Genes: CN36_RS13470

5. Hexokinase (D-Fructose:ATP), EC 2.7.1.1, 2.7.1.4
   ATP + D-Fructose => ADP + D-Fructose 6-phosphate + H+  (cytosol)
   Genes: CN36_RS11065

6. Mannose-6-Phosphate Isomerase, EC 5.3.1.8
   D-Mannose 6-phosphate <=> D-Fructose 6-phosphate  (cytosol)
   Genes: CN36_RS06635

7. Alpha-galactosidase (EC 3.2.1.22)
   H2O + mannotriose (beta-1,4) <=> D-Galactose + Melibiose  (cytosol)
   Genes: CN36_RS11940